Nitrogen cycle - Glutamicibacter nicotianae
KEGG pathway gnc01310
Organism: Glutamicibacter nicotianae (Prokaryotes > Bacteria > Actinomycetota > Glutamicibacter)
Genes are placed on KEGG's reference pathway by orthology. The organism may not use every step.
Class: Pathway map

[Dissimilatory nitrate reduction, nitrate => ammonia (module M00530, complete in this genome)]
Step 1: Nitrate => Nitrite. Nitrite + Acceptor + H2O <=> Nitrate + Reduced acceptor (R00798, EC 1.7.99.-). Catalysed by assimilatory nitrate reductase electron transfer subunit: QQS42_14785; nitrate reductase / nitrite oxidoreductase, alpha subunit: QQS42_02290; nitrate reductase / nitrite oxidoreductase, beta subunit: narH (QQS42_02285); assimilatory nitrate reductase catalytic subunit: QQS42_14780; nitrate reductase gamma subunit: narI (QQS42_02275). Alternatively: Nitrate + Hydroquinone <=> Nitrite + Quinone + H2O (R09497, EC 1.7.5.1). Catalysed by nitrate reductase / nitrite oxidoreductase, alpha subunit: QQS42_02290; nitrate reductase / nitrite oxidoreductase, beta subunit: narH; nitrate reductase gamma subunit: narI.
Step 2: Nitrite => Ammonia. Ammonia + 3 NAD+ + 2 H2O <=> Nitrite + 3 NADH + 3 H+ (R00787, EC 1.7.1.15). Catalysed by nitrite reductase (NADH) large subunit: nirB (QQS42_14800); nitrite reductase (NADH) small subunit: nirD (QQS42_14795).

[Modules complete in this genome]
  Dissimilatory nitrate reduction, nitrate => ammonia (M00530)
